AGORA2 Bacteroides uniformis CL03T12C37: Ubiquinone and other terpenoid-quinone biosynthesis
Organism: Bacteroides uniformis CL03T12C37
17 reactions and 8 genes.

reaction | equation | compartment | EC | gene rule | PMID
Chorismate pyruvate lyase | chorismate -> 4-hydroxybenzoate + Pyruvate | cytosol | 4.1.3.40 | - | -
Hydroxybenzoate octaprenyltransferase | 4-hydroxybenzoate + all-trans-Octaprenyl diphosphate -> 3-Octaprenyl-4-hydroxybenzoate + Diphosphate | cytosol | 2.5.1.39 | - | -
Octaprenyl-hydroxybenzoate decarboxylase | 3-Octaprenyl-4-hydroxybenzoate + H+ -> 2-Octaprenylphenol + CO2 | cytosol | 4.1.1.- | WP_005835959.1 | -
2-Octaprenylphenol hydroxylase (anaerobic) | 2-Octaprenylphenol + 2 ATP + 3 H2O + NAD+ -> 2-Octaprenyl-6-hydroxyphenol + 2 ADP + 3 H+ + NADH + 2 phosphate | cytosol | - | - | -
2-octaprenyl-6-hydroxyphenol methylase | 2-Octaprenyl-6-hydroxyphenol + S-Adenosyl-L-methionine -> 2-Octaprenyl-6-methoxyphenol + S-Adenosyl-L-homocysteine + H+ | cytosol | 2.1.1.222, 2.1.1.64 | 997890.3.3257_11.peg or 997890.3.3257_11.peg | -
2-octaprenyl-6-methoxyphenol hydroxylase (anaerobic) | 2-Octaprenyl-6-methoxyphenol + 2 ATP + 3 H2O + NAD+ -> 2-Octaprenyl-6-methoxy-1,4-benzoquinol + 2 ADP + 3 H+ + NADH + 2 phosphate | cytosol | 1.14.13.- | - | -
2-Octaprenyl-6-methoxy-benzoquinol methylase | 2-Octaprenyl-6-methoxy-1,4-benzoquinol + S-Adenosyl-L-methionine -> 2-Octaprenyl-3-methyl-6-methoxy- 1,4-benzoquinol + S-Adenosyl-L-homocysteine + H+ | cytosol | 2.1.1.201 | - | -
2-Octaprenyl-3-methyl-6-methoxy-1,4-benzoquinol hydroxylase (anaerobic) | 2-Octaprenyl-3-methyl-6-methoxy- 1,4-benzoquinol + 2 ATP + 3 H2O + NAD+ -> 2-Octaprenyl-3-methyl-5-hydroxy-6-methoxy-1,4-benzoquinol + 2 ADP + 3 H+ + NADH + 2 phosphate | cytosol | 1.14.13.- | - | -
3-Dimethylubiquinonol 3-methyltransferase | 2-Octaprenyl-3-methyl-5-hydroxy-6-methoxy-1,4-benzoquinol + S-Adenosyl-L-methionine -> S-Adenosyl-L-homocysteine + H+ + Ubiquinol-8 | cytosol | 2.1.1.64 | - | -
S-adenosylmethione:2-demthylmenaquinone methyltransferase (menaquinone 8) | 2-Demethylmenaquinone 8 + S-Adenosyl-L-methionine <-> S-Adenosyl-L-homocysteine + H+ + Menaquinone 8 | cytosol | - | 997890.3.4047.peg | -
3-demethylubiquinone-9 3-o-methyltransferase | S-Adenosyl-L-methionine + 2-Octaprenyl-3-methyl-5-hydroxy-6-methoxy-1,4-benzoquinone <-> S-Adenosyl-L-homocysteine + Ubiquinone-8 | cytosol | 2.1.1.64 | 997890.3.3257_11.peg or 997890.3.3257_11.peg | -
1,4-dihydroxy-2-naphthoate octaprenyltransferase (EC 2.5.1.74) | 1,4-Dihydroxy-2-naphthoate + Phytyl diphosphate <-> CO2 + Demethylphylloquinone + H+ + Diphosphate | cytosol | 2.5.1.74 | WP_005833065.1 or WP_005835303.1 | -
1,4-dihydroxy-2-naphthoate octaprenyltransferase | 1,4-Dihydroxy-2-naphthoate + all-trans-Octaprenyl diphosphate -> 2-Demethylmenaquinone 8 + CO2 + H+ + Diphosphate | cytosol | - | 997890.3.4008.peg | -
1,4-dihydroxy-2-naphthoate octaprenyltransferase | 1,4-Dihydroxy-2-naphthoate + H+ + all-trans-Octaprenyl diphosphate -> 2-Demethylmenaquinol 8 + CO2 + Diphosphate | cytosol | 2.5.1.74 | WP_005833065.1 or WP_005835303.1 | -
S-adenosylmethione:2-demthylmenaquinole methyltransferase (menaquinone 8) | 2-Demethylmenaquinol 8 + S-Adenosyl-L-methionine -> S-Adenosyl-L-homocysteine + H+ + Menaquinol 8 | cytosol | 2.1.1.163 | - | -
2-succinyl-5-enolpyruvyl-6-hydroxy-3-cyclohexene-1-carboxylic-acid synthase | 2-Oxoglutarate + H+ + Isochorismate -> 2-Succinyl-5-enolpyruvyl-6-hydroxy-3-cyclohexene-1-carboxylate + CO2 | cytosol | 2.2.1.9 | 997890.3.1935.peg | -
2-succinyl-6-hydroxy-2,4-cyclohexadiene-1-carboxylate synthase | 2-Succinyl-5-enolpyruvyl-6-hydroxy-3-cyclohexene-1-carboxylate -> 2-Succinyl-6-hydroxy-2,4-cyclohexadiene-1-carboxylate + Pyruvate | cytosol | 4.2.99.20 | 997890.3.563.peg | -